L-methionine biosynthesis I in Dorea formicigenerans ATCC 27755
Subsystem of Generated by homology with MetaCyc database (JunGeng/Microbiota-D3), a genome-scale metabolic model of Dorea formicigenerans ATCC 27755. It holds 3 reactions and 3 genes.

1. homoserine O-succinyltransferase, EC 2.3.1.46
   L-homoserine + succinyl-CoA => CoA + O-succinyl-L-homoserine  (system)
   Genes: metA

2. cob(I)alamin-dependent methionine synthase, EC 2.1.1.13
   5-METHYL-THF-GLU-N + L-homocysteine => L-methionine + H4PteGlun  (system)
   Genes: NQ560_RS08430

3. 2-iminopropanoate deaminase, EC 3.5.99.10
   2-iminopropanoate + H2O => ammonium + pyruvate  (system)
   Genes: NQ560_RS07175

Genes: metA, NQ560_RS08430, NQ560_RS07175